One subsystem of Result_M_barkeri_iMG746 (ankueken/SCC), a genome-scale metabolic model of an organism or community that the file does not name: 3 reactions and 1 gene.

1. glutamate 5 semialdehyde dehydrogenase, EC 1.2.1.41
   L-Glutamate-5-phosphate + H + Nicotinamide-adenine-dinucleotide-reduced -> L-Glutamate-5-semialdehyde + Nicotinamide-adenine-dinucleotide + Phosphate  (cytosol)
   Genes: Mbar_A0482

2. L glutamate 5 semialdehyde dehydratase reversible
   L-Glutamate-5-semialdehyde -> 1-Pyrroline-5-carboxylate + H2O + H  (cytosol)

3. L glutamate 5 semialdehyde dehydratase reversible
   1-Pyrroline-5-carboxylate + H2O + H -> L-Glutamate-5-semialdehyde  (cytosol)

Subsystem: Proline Biosynthesis